Cardiolipin Biosynthesis CL(20:4(5Z,8Z,11Z,14Z)/18:4(6Z,9Z,12Z,15Z)/18:4(6Z,9Z,12Z,15Z)/18:2(9Z,12Z)) (SMP0326682)

Organism: Mus musculus
Category: Metabolite Pathway / Metabolic

Summary
Cardiolipin (CL) is an important component of the inner mitochondrial membrane where it constitutes about 20% of the total lipid composition. It is essential for the optimal function of numerous enzymes that are involved in mitochondrial energy metabolism (Wikipedia). Cardiolipin biosynthesis occurs mainly in the mitochondria, but there also exists an alternative synthesis route for CDP-diacylglycerol that takes place in the endoplasmic reticulum. This second route may supplement this pathway. All membrane-localized enzymes are coloured dark green in the image. First, dihydroxyacetone phosphate (or glycerone phosphate) from glycolysis is used by the cytosolic enzyme glycerol-3-phosphate dehydrogenase [NAD(+)] to synthesize sn-glycerol 3-phosphate. Second, the mitochondrial outer membrane enzyme glycerol-3-phosphate acyltransferase esterifies an acyl-group to the sn-1 position of sn-glycerol 3-phosphate to form 1-acyl-sn-glycerol 3-phosphate (lysophosphatidic acid or LPA). Third, the enzyme 1-acyl-sn-glycerol-3-phosphate acyltransferase converts LPA into phosphatidic acid (PA or 1,2-diacyl-sn-glycerol 3-phosphate) by esterifying an acyl-group to the sn-2 position of the glycerol backbone. PA is then transferred to the inner mitochondrial membrane to continue cardiolipin synthesis. Fourth, magnesium-dependent phosphatidate cytidylyltransferase catalyzes the conversion of PA into CDP-diacylglycerol. Fifth, CDP-diacylglycerol--glycerol-3-phosphate 3-phosphatidyltransferase synthesizes phosphatidylglycerophosphate (PGP). Sixth, phosphatidylglycerophosphatase and protein-tyrosine phosphatase dephosphorylates PGP to form phosphatidylglycerol (PG). Last, cardiolipin synthase catalyzes the synthesis of cardiolipin by transferring a phosphatidyl group from a second CDP-diacylglycerol to PG. It requires a divalent metal cation cofactor.

References
PMID 3027100, PMID 3755721, PMID 3015943, PMID 1721057, PMID 16682971, PMID 16141072